One subsystem of Prevotella_melaninogenica_ATCC_25845_SEED_model (Waschina/gapseqEval), a genome-scale metabolic model of Prevotella melaninogenica ATCC 25845: 4 reactions and 2 genes.
The model file names no subsystems; reactions are grouped by the subsystem or pathway that their identifiers have in BiGG, VMH, KEGG or MetaCyc, so a group may be only a fragment of its pathway.

- H2O + H+ + Cyromazine <-> NH3 + N-Cyclopropylammeline in the cytosol_0. rxn04779 (EC 3.5.4.-), encoded by fig|553174.6.peg.630.
- H2O + H+ + N-Cyclopropylammeline <-> NH3 + N-Cyclopropylammelide in the cytosol_0. rxn04780 (EC 3.5.4.-), encoded by fig|553174.6.peg.630.
- H2O + H+ + N-Cyclopropylammelide <-> Cyanuric acid + Cyclopropylamine in the cytosol_0. rxn04781 (EC 3.5.4.-), encoded by fig|553174.6.peg.630.
- H2O + Biuret <-> NH3 + Allophanate in the cytosol_0. biuret amidohydrolase (EC 3.5.1.84), encoded by fig|553174.6.peg.1539.

Genes: fig|553174.6.peg.630, fig|553174.6.peg.1539

Subsystem: Atrazine degradation